Salmonella_typhimurium_LT2_SEED_model (yw595/SEED): Formaldehyde assimilation: Ribulose monophosphate pathway
Organism: Salmonella enterica subsp. enterica serovar Typhimurium str. LT2
10 reactions and 10 genes.

1. D-Glucose-6-phosphate ketol-isomerase, EC 5.3.1.9
   D-glucose-6-phosphate ⇌ D-fructose-6-phosphate  (cytosol)
   Genes: peg.4059

2. L-Glutamine:D-fructose-6-phosphate aminotransferase (hexose, EC 2.6.1.16
   L-Glutamine + D-fructose-6-phosphate ⇌ L-Glutamate + D-Glucosamine phosphate  (cytosol)
   Genes: peg.3734

3. D-Glucosamine-6-phosphate ketol-isomerase(deaminating), EC 3.5.99.6
   H2O + D-Glucosamine phosphate → NH3 + D-fructose-6-phosphate  (cytosol)
   Genes: peg.657

4. beta-D-Glucose 6-phosphate ketol-isomerase, EC 5.3.1.9
   beta-D-Glucose 6-phosphate ⇌ D-fructose-6-phosphate  (cytosol)
   Genes: peg.4059

5. D-Glucose-6-phosphate:NADP+ 1-oxoreductase, EC 1.1.1.363, 1.1.1.49
   NADP + D-glucose-6-phosphate ⇌ NADPH + H+ + 6-phospho-D-glucono-1-5-lactone  (cytosol)
   Genes: peg.1826

6. 6-Phospho-D-glucono-1,5-lactone lactonohydrolase, EC 3.1.1.31
   H2O + 6-phospho-D-glucono-1-5-lactone ⇌ H+ + 6-Phospho-D-gluconate  (cytosol)
   Genes: peg.752

7. 6-Phospho-D-gluconate hydro-lyase, EC 4.2.1.12
   6-Phospho-D-gluconate → H2O + 2-Keto-3-deoxy-6-phosphogluconate  (cytosol)
   Genes: peg.1825

8. 2-dehydro-3-deoxy-D-gluconate-6-phosphate, EC 4.1.2.-, 4.1.2.14
   2-Keto-3-deoxy-6-phosphogluconate ⇌ Pyruvate + Glyceraldehyde3-phosphate  (cytosol)
   Genes: peg.1824

9. D-Fructose-1,6-bisphosphate D-glyceraldehyde-3-phosphate-lyase, EC 4.1.2.13
   D-fructose-1,6-bisphosphate ⇌ Glycerone-phosphate + Glyceraldehyde3-phosphate  (cytosol)
   Genes: (peg.2066) or (peg.2961)

10. 6-Phospho-D-gluconate:NADP+ 2-oxidoreductase (decarboxylating), EC 1.1.1.351, 1.1.1.44
   NADP + 6-Phospho-D-gluconate → NADPH + CO2 + D-Ribulose5-phosphate  (cytosol)
   Genes: peg.2006

Genes: peg.4059, peg.1826, peg.2066, peg.2961, peg.3734, peg.1825, peg.2006, peg.1824, peg.752, peg.657